E. coli iJR904 (bioasp/meneco-pp): Exchange and demand reactions
Organism: an organism or community that the file does not name
172 reactions.

Boundary reactions, cytosol, leaves the system: P-Cresol; Aminoacetaldehyde; (2R,4S)-2-methyl-2,3,3,4-tetrahydroxytetrahydrofuran; Oxamate.

Boundary reactions, extraorganism, both ways: (R)-Propane-1,2-diol; (S)-Propane-1,2-diol; 1,4-alpha-D-glucan; 2',3'-Cyclic AMP; 2',3'-Cyclic CMP; 2',3'-Cyclic GMP; 2',3'-Cyclic UMP; 2,3-diaminopropionate; Meso-2,6-Diaminoheptanedioate; 3,4-Dihydroxyphenylacetaldehyde; 3 AMP C10H12N5O7P; 3 CMP C9H12N3O8P; Guanosine 3 phosphate C10H12N5O8P; 3-hydroxycinnamic acid; 3-Hydroxypropanoate; 3-(3-hydroxy-phenyl)propionate; 3 UMP C9H11N2O9P; 5-Dehydro-D-gluconate; 5-Methylthio-D-ribose; L-alanine-D-glutamate; L-alanine-D-glutamate-meso-2,6-diaminoheptanedioate; L-alanine-D-glutamate-meso-2,6-diaminoheptanedioate-D-alanine; L-alanine-L-glutamate; N-Acetyl-D-galactosamine 1-phosphate; N-Acetyl-D-glucosamine 1-phosphate; N-Acetylmuramate; 4-Amino-4-deoxy-L-arabinose modified core oligosaccharide lipid A; O-Acetyl-L-serine; Silver; Agmatine; ala-B; ala-D; ala-L; all-D; N-Acetyl-D-glucosamine(anhydrous)N-Acetylmuramic acid; arab-L; Aerobactin minus Fe3; arbtn-fe3; arg-L; ascb-L; asn-L; asp-L; Chloramphenicol; Core oligosaccharide lipid A; Core oligosaccharide lipid A diphosphate; Coprogen; cpgn-un; crn-D; Cu+; Hydrogen cyanide; cys-D; cys-L; dad-2; DAMP C10H12N5O6P; Decanoate (n-C10:0); DCMP C9H12N3O7P; DGMP C10H12N5O7P; Dihydroxyacetone; DIMP C10H12N4O7P; Doxorubicin; DUMP C9H11N2O8P; (enterobacterial common antigen)x4 core oligosaccharide lipid A; Phosphoethanolamine KDO(2)-lipid (A); Enterochelin; D-Fructose 6-phosphate; Fe(III)dicitrate; Ferric 2,3-dihydroxybenzoylserine; Fe(III)hydroxamate; fe3hox-un; fecrm-un; Fe-enterobactin; Generic ferrioxamine-Fe-III; feoxam-un; Fructoselysine; fuc-L; Fusidic acid; D-Glucose 1-phosphate; Sn-Glycero-3-phosphocholine; Sn-Glycero-3-phosphoethanolamine; Glycerophosphoglycerol; Sn-Glycero-3-phospho-1-inositol; Glycerophosphoserine; gal-bD; Alpha-D-Galactose 1-phosphate; galct-D; galctn-D; galctn-L; D-Glucosamine 6-phosphate; GDP C10H12N5O11P2; glc-D; D-Glucuronate 1-phosphate; gln-L; glu-L; D-Glyceraldehyde; (R)-Glycerate; Glycerol 2-phosphate; GMP C10H12N5O8P; Hepta-acylated core oligosaccharide lipid A (E. coli); Hepta-acylated KDO(2)-lipid (A); Hexadecenoate (n-C16:1); his-L; hom-L; Hexanoate (n-C6:0); idon-L; ile-L; IMP C10H11N4O8P; KDO(2)-lipid IV(A); lac-D; lac-L; leu-L; KDO(2)-lipid (A); Cold adapted KDO(2)-lipid (A); Lipoate; lys-L; lyx-L; mal-D; mal-L; Maltopentaose; Maltotetraose; 2(alpha-D-Mannosyl)-D-glycerate; met-D; met-L; metsox-R-L; metsox-S-L; Minocycline; Myo-Inositol hexakisphosphate; S-Methyl-L-methionine; Novobiocin; (O16 antigen)x4 core oligosaccharide lipid A; Superoxide anion; Octanoate (n-C8:0); Phenylacetaldehyde; phe-L; (R)-Pantothenate; pro-L; L-Prolinylglycine; Psicoselysine; pser-L; Quinate; Alpha-D-Ribose 5-phosphate; Rifampin; rib-D; sbt-D; ser-D; ser-L; Selenite; Sulfur dioxide; tartr-D; tartr-L; Thiocyanate.

Boundary reactions, extraorganism, both ways: thr-L; L-Threonine O-3-phosphate; trp-L; Tetradecenoate (n-C14:1); Tetracycline; Tungstate; tyr-L; Phosphotyrosine; UDP-N-acetyl-D-glucosamine; UDP-N-acetyl-D-galactosamine; UDPglucose; UDPgalactose; UDP-D-glucuronate; UMP C9H11N2O9P; val-L; Xanthosine 5'-phosphate; xyl-D; xylu-L.